RA5 (SystemsBioinformatics/pub-data): Pentose and glucuronate interconversions
Organism: Pseudomonas putida KT2440
7 reactions and 28 genes.

reaction | equation | compartment | EC | gene rule | PMID
UDP-glucose:NAD+ 6-oxidoreductase | H2O + 2 NAD+ + UDP-glucose <-> 2 NADH + 2 H+ + UDP-glucuronate | system | 1.1.1.22 | PP_2926 | -
D-altronate hydro-lyase (2-dehydro-3-deoxy-D-gluconate-forming) | D-Altronate <-> H2O + 2-Dehydro-3-deoxy-D-gluconate | system | 4.2.1.7 | PP_2834 | -
2-Dehydro-3-deoxy-D-gluconate:NAD+ 5-oxidoreductase | NAD+ + 2-Dehydro-3-deoxy-D-gluconate <-> NADH + H+ + (4S)-4,6-Dihydroxy-2,5-dioxohexanoate | system | 1.1.1.125, 1.1.1.127 | PP_2783 or PP_1946 or PP_1852 or PP_3926 or PP_3073 or PP_1817 or PP_2794 or PP_1951 or PP_2214 or PP_2503 or PP_0429 or PP_2989 | -
Ribitol:NAD+ 2-oxidoreductase | NAD+ + Ribitol <-> NADH + H+ + D-Ribulose | system | 1.1.1.56 | PP_0429 | -
D-Xylonolactone lactonohydrolase | H2O + D-Xylonolactone <-> D-Xylonate | system | 3.1.1.68 | PP_1170 or PP_3180 | -
2-dehydro-3-deoxy-D-arabinonate hydro-lyase (2,5-dioxopentanoate-forming) | 2-Dehydro-3-deoxy-D-xylonate -> H2O + 2,5-Dioxopentanoate | system | 4.2.1.141 | PP_2836 | -
2,5-dioxopentanoate:NADP+ 5-oxidoreductase | H2O + NADP+ + 2,5-Dioxopentanoate <-> NADPH + 2-Oxoglutarate + H+ | system | 1.2.1.3, 1.2.1.26 | PP_2487 or PP_3646 or PP_1948 or PP_0708 or PP_5372 or PP_2694 or PP_5120 or PP_5258 or PP_2585 or PP_1256 or PP_3602 | -

Genes: PP_2487, PP_3646, PP_1948, PP_0708, PP_5372, PP_2694, PP_5120, PP_5258, PP_2585, PP_1256, PP_3602, PP_2926, PP_2834, PP_2783, PP_1946, PP_1852, PP_3926, PP_3073, PP_1817, PP_2794, PP_1951, PP_2214, PP_2503, PP_0429, PP_2989, PP_1170, PP_3180, PP_2836